One subsystem of Pseudomonas_mandelii (AuReMe/HoloInteract), a genome-scale metabolic model of Pseudomonas mandelii: 3 reactions and 2 genes.

reaction | equation | compartment | EC | gene rule | PMID
chitinase | chitin + H2O -> 2 a chitodextrin | cytosol | - | K3369_RS20955 | -
chitotriose β-N-acetylglucosaminidase | N,N',N''-triacetylchitotriose + H2O -> N,N'-diacetylchitobiose + N-Acetyl-D-glucosamine | cytosol | - | K3369_RS21415 | -
N,N'-diacetylchitobiose β-N-acetylglucosaminidase | N,N'-diacetylchitobiose + H2O -> 2 N-Acetyl-D-glucosamine | cytosol | - | K3369_RS21415 | -

Genes: K3369_RS20955, K3369_RS21415

Subsystem: chitin degradation II (Vibrio)